One subsystem of 2_Group2_ENRICHMENT (AuReMe/MeneVal), a genome-scale metabolic model of an organism or community that the file does not name: 3 reactions and 2 genes.
The model file names no subsystems; reactions are grouped by the subsystem or pathway that their identifiers have in BiGG, VMH, KEGG or MetaCyc, so a group may be only a fragment of its pathway.

1. N-Benzoylglycine amidohydrolase
   hippurate + H2O -> benzoate + glycine  (cytosol)
   Genes: c4924

2. Phenylpyruvate keto-enol-isomerase
   3-phenyl-2-oxopropanoate <-> enol-phenylpyruvate  (cytosol)

3. L-Phenylalanine,tetrahydrobiopterin:oxygen oxidoreductase
   a 4a-hydroxytetrahydropteridine -> a 6,7-dihydropteridine + H2O  (cytosol)
   Genes: c0863

Genes: c4924, c0863

Subsystem: Phenylalanine metabolism